# Cardiolipin Biosynthesis CL(10:0/i-14:0/i-16:0/i-19:0) (SMP0181304, PW182996)

Organism: Homo sapiens
Category: Metabolic

## Description
Cardiolipin (CL) is an important component of the inner mitochondrial membrane where it constitutes about 20% of the total lipid composition. It is essential for the optimal function of numerous enzymes that are involved in mitochondrial energy metabolism (Wikipedia). Cardiolipin biosynthesis occurs mainly in the mitochondria, but there also exists an alternative synthesis route for CDP-diacylglycerol that takes place in the endoplasmic reticulum. This second route may supplement this pathway. All membrane-localized enzymes are coloured dark green in the image. First, dihydroxyacetone phosphate (or glycerone phosphate) from glycolysis is used by the cytosolic enzyme glycerol-3-phosphate dehydrogenase [NAD(+)] to synthesize sn-glycerol 3-phosphate. Second, the mitochondrial outer membrane enzyme glycerol-3-phosphate acyltransferase esterifies an acyl-group to the sn-1 position of sn-glycerol 3-phosphate to form 1-acyl-sn-glycerol 3-phosphate (lysophosphatidic acid or LPA). Third, the enzyme 1-acyl-sn-glycerol-3-phosphate acyltransferase converts LPA into phosphatidic acid (PA or 1,2-diacyl-sn-glycerol 3-phosphate) by esterifying an acyl-group to the sn-2 position of the glycerol backbone. PA is then transferred to the inner mitochondrial membrane to continue cardiolipin synthesis. Fourth, magnesium-dependent phosphatidate cytidylyltransferase catalyzes the conversion of PA into CDP-diacylglycerol. Fifth, CDP-diacylglycerol--glycerol-3-phosphate 3-phosphatidyltransferase synthesizes phosphatidylglycerophosphate (PGP). Sixth, phosphatidylglycerophosphatase and protein-tyrosine phosphatase dephosphorylates PGP to form phosphatidylglycerol (PG). Last, cardiolipin synthase catalyzes the synthesis of cardiolipin by transferring a phosphatidyl group from a second CDP-diacylglycerol to PG. It requires a divalent metal cation cofactor.

## Reactions among these elements
1. Dihydroxyacetone phosphate + NADH => Glycerol 3-phosphate + NAD; catalysed by Glycerol-3-phosphate dehydrogenase [NAD(+)], cytoplasmic (GPD1)
2. Decanoyl-CoA + Glycerol 3-phosphate => Coenzyme A + LysoPA(10:0/0:0); catalysed by Glycerol-3-phosphate acyltransferase (GPAM), glycerol-3-phosphate acyltransferase
3. LysoPA(10:0/0:0) + Isotetradecanoyl-CoA => Coenzyme A + PA(10:0/i-14:0); catalysed by 1-Acyl-sn-glycerol-3-phosphate acyltransferase epsilon

## Proteins
Glycerol-3-phosphate dehydrogenase [NAD(+)], cytoplasmic (GPD1, P21695); 1-Acyl-sn-glycerol-3-phosphate acyltransferase epsilon (AGPAT5, Q9NUQ2); Phosphatidate cytidylyltransferase 2 (CDS2, O95674); CDP-diacylglycerol--glycerol-3-phosphate 3-phosphatidyltransferase, mitochondrial (PGS1, Q32NB8); Phosphatidylglycerophosphatase and protein-tyrosine phosphatase 1 (PTPMT1, Q8WUK0); Cardiolipin synthase (CRLS1, Q9UJA2); Glycerol-3-phosphate acyltransferase

## Genes in the diagram
GPAM

## Metabolites
CDP-DG(i-16:0/i-19:0); Coenzyme A; Cytidine monophosphate; Cytidine triphosphate; Decanoyl-CoA; Dihydroxyacetone phosphate; Glycerol 3-phosphate; Hydrogen Ion; Isotetradecanoyl-CoA; LysoPA(10:0/0:0); NAD; NADH; PA(10:0/i-14:0); PG(16:0/16:0); Phosphate; Pyrophosphate; Water

## References
PMID 16678169, PMID 21173190, PMID 22409430, PMID 18238778, PMID 16460752, PMID 24549054, PMID 7772607, PMID 14702039, PMID 17974005